Transport, extracellular in Streptococcus agalactiae FSL S3 105 (part 2 of 3)
Subsystem of AGORA2 Streptococcus agalactiae FSL S3 105, a genome-scale metabolic model of Streptococcus agalactiae FSL S3 105, version 2.01. It holds 473 reactions and 133 genes.

reaction | equation | compartment | EC | gene rule | PMID
transport of D-Glucuronate Di-N-Desethylamiodarone Glucuronide Conjugate (DDEA_Glc) | Di-N-Desethylamiodarone Glucuronide Conjugate (DDEA_Glc) [extracellular space] -> Di-N-Desethylamiodarone Glucuronide Conjugate (DDEA_Glc) [cytosol] | several | - | 1154782.3.431_58.peg | -
beta-glucuronidase reaction product export Di-N-Desethylamiodarone (DDEA) | Di-N-Desethylamiodarone (DDEA) [cytosol] -> Di-N-Desethylamiodarone (DDEA) [extracellular space] | several | - | - | -
transport of D-Glucuronate Desmethylastemozole Glucuronide | Desmethylastemozole Glucuronide [extracellular space] -> Desmethylastemozole Glucuronide [cytosol] | several | - | 1154782.3.431_58.peg | -
beta-glucuronidase reaction product export Desmethylastemizole | Desmethylastemizole [cytosol] -> Desmethylastemizole [extracellular space] | several | - | - | -
Gemcitabine (2,2-difluorodeoxycytidine) Purine nucleoside ABC transporter | ATP [cytosol] + Gemcitabine [extracellular space] + H2O [cytosol] -> ADP [cytosol] + Gemcitabine [cytosol] + H+ [cytosol] + phosphate [cytosol] | several | - | 1154782.3.1610_22.peg or 1154782.3.1612_24.peg or 1154782.3.1613_25.peg or 1154782.3.361_23.peg | -
2,2-Difluorodeoxyuridine export | 2,2-Difluorodeoxyuridine [cytosol] -> 2,2-Difluorodeoxyuridine [extracellular space] | several | - | 1154782.3.1610_22.peg or 1154782.3.1612_24.peg or 1154782.3.1613_25.peg or 1154782.3.361_23.peg | -
transport of D-Glucuronate Digoxin 16-Glucuronide | Digoxin 16-Glucuronide [extracellular space] -> Digoxin 16-Glucuronide [cytosol] | several | - | 1154782.3.431_58.peg | -
beta-glucuronidase reaction product export Digoxin | Digoxin [cytosol] -> Digoxin [extracellular space] | several | - | - | -
transport of D-Glucuronate Deleobuvir Glucuronide | Deleobuvir Glucuronide [extracellular space] -> Deleobuvir Glucuronide [cytosol] | several | - | 1154782.3.431_58.peg | -
beta-glucuronidase reaction product export Deleobuvir | Deleobuvir [cytosol] -> Deleobuvir [extracellular space] | several | - | - | -
beta-glucuronidase reaction product export 5-O-Desmethyl Donepezil | 5-O-Desmethyl Donepezil [cytosol] -> 5-O-Desmethyl Donepezil [extracellular space] | several | - | - | -
beta-glucuronidase reaction product export 6-O-Desmethyldonepezil | 6-O-Desmethyldonepezil [cytosol] -> 6-O-Desmethyldonepezil [extracellular space] | several | - | - | -
transport of D-Glucuronate Donepezil Metabolite M11 | Donepezil Metabolite M11 [extracellular space] -> Donepezil Metabolite M11 [cytosol] | several | - | 1154782.3.431_58.peg | -
transport of D-Glucuronate Donepezil Metabolite M12 | Donepezil Metabolite M12 [extracellular space] -> Donepezil Metabolite M12 [cytosol] | several | - | 1154782.3.431_58.peg | -
transport of D-Glucuronate Donepezil Metabolite M13 | Donepezil Metabolite M13 [extracellular space] -> Donepezil Metabolite M13 [cytosol] | several | - | 1154782.3.431_58.peg | -
transport of D-Glucuronate Donepezil Metabolite M14 | Donepezil Metabolite M14 [extracellular space] -> Donepezil Metabolite M14 [cytosol] | several | - | 1154782.3.431_58.peg | -
beta-glucuronidase reaction product export Donepezil Metabolite M9 | Donepezil Metabolite M9 [cytosol] -> Donepezil Metabolite M9 [extracellular space] | several | - | - | -
transport of D-Glucuronate Etravarine Dihydroxylated Glucuronide | Etravarine Dihydroxylated Glucuronide [extracellular space] -> Etravarine Dihydroxylated Glucuronide [cytosol] | several | - | 1154782.3.431_58.peg | -
beta-glucuronidase reaction product export Etravarine Dihydroxylated (M4  M5  M6) | Etravarine Dihydroxylated (M4, M5, M6) [cytosol] -> Etravarine Dihydroxylated (M4, M5, M6) [extracellular space] | several | - | - | -
transport of D-Glucuronate Dihydroxyvoriconazole Glucuronide | Dihydroxyvoriconazole Glucuronide [extracellular space] -> Dihydroxyvoriconazole Glucuronide [cytosol] | several | - | 1154782.3.431_58.peg | -
beta-glucuronidase reaction product export Dihydroxyvoriconazole | Dihydroxyvoriconazole [cytosol] -> Dihydroxyvoriconazole [extracellular space] | several | - | - | -
Deoxyribose transport via ABC system | ATP [cytosol] + 2-deoxy-D-ribose [extracellular space] + H2O [cytosol] -> ADP [cytosol] + 2-deoxy-D-ribose [cytosol] + H+ [cytosol] + phosphate [cytosol] | several | - | SAG0023_RS23300 and SAG0023_RS23290 and SAG0023_RS23295 and SAG0023_RS23285 | -
transport of D-Glucuronate Dextrorphan O-Glucuronide | Dextrorphan O-Glucuronide [extracellular space] -> Dextrorphan O-Glucuronide [cytosol] | several | - | 1154782.3.431_58.peg | -
beta-glucuronidase reaction product export Dextrorphan | Dextrorphan [cytosol] -> Dextrorphan [extracellular space] | several | - | - | -
D-Lactate Transport via Proton Symport | H+ [extracellular space] + D-lactate [extracellular space] <-> H+ [cytosol] + D-lactate [cytosol] | several | - | - | -
transport of D-Glucuronate Efavirenz Glucuronide | Efavirenz Glucuronide [extracellular space] -> Efavirenz Glucuronide [cytosol] | several | - | 1154782.3.431_58.peg | -
beta-glucuronidase reaction product export Efavirenz | Efavirenz [cytosol] -> Efavirenz [extracellular space] | several | - | - | -
transport of D-Glucuronate Eltrombopag Glucuronide (M2) | Eltrombopag Glucuronide (M2) [extracellular space] -> Eltrombopag Glucuronide (M2) [cytosol] | several | - | 1154782.3.431_58.peg | -
transport of D-Glucuronate Eltrombopag M3 (Glucuronide Conjugate) | Eltrombopag M3 (Glucuronide Conjugate) [extracellular space] -> Eltrombopag M3 (Glucuronide Conjugate) [cytosol] | several | - | 1154782.3.431_58.peg | -
transport of D-Glucuronate Eltrombopag M4 (Glucuronide Conjugate) | Eltrombopag M4 (Glucuronide Conjugate) [extracellular space] -> Eltrombopag M4 (Glucuronide Conjugate) [cytosol] | several | - | 1154782.3.431_58.peg | -
beta-glucuronidase reaction product export Eltrombopag | Eltrombopag [cytosol] -> Eltrombopag [extracellular space] | several | - | - | -
beta-glucuronidase reaction product export estradiol | Estradiol c [cytosol] -> Estradiol c [extracellular space] | several | - | - | -
Transport of estradiol-17-glucuronide | 17beta-estradiol 3-glucosiduronic acid [extracellular space] -> 17beta-estradiol 3-glucosiduronic acid [cytosol] | several | - | 1154782.3.431_58.peg | -
beta-glucuronidase reaction product export estriol | Estriol c [cytosol] -> Estriol c [extracellular space] | several | - | - | -
beta-glucuronidase reaction product export estrone | Estrone cytosol [cytosol] -> Estrone cytosol [extracellular space] | several | - | - | -
Transport of Estrone-3-glucuronide | estrone 3-glucosiduronic acid [extracellular space] -> estrone 3-glucosiduronic acid [cytosol] | several | - | 1154782.3.431_58.peg | -
ethanol reversible transport via proton symport | Ethanol [extracellular space] + H+ [extracellular space] <-> Ethanol [cytosol] + H+ [cytosol] | several | - | - | -
transport of D-Glucuronate Ezetimibe Glucuronide | Ezetimibe Glucuronide [extracellular space] -> Ezetimibe Glucuronide [cytosol] | several | - | 1154782.3.431_58.peg | -
beta-glucuronidase reaction product export Ezetimibe | Ezetimibe [cytosol] -> Ezetimibe [extracellular space] | several | - | - | -
iron (II) transport via ABC system | ATP [cytosol] + Fe2+ [extracellular space] + H2O [cytosol] -> ADP [cytosol] + Fe2+ [cytosol] + H+ [cytosol] + phosphate [cytosol] | several | - | - | -
iron (III) transport via ABC system | ATP [cytosol] + Fe3+ [extracellular space] + H2O [cytosol] -> ADP [cytosol] + Fe3+ [cytosol] + H+ [cytosol] + phosphate [cytosol] | several | 3.6.3.30 | - | -
Ferrichrome transport via ABC module | ATP [cytosol] + Ferrichrome [extracellular space] + H2O [cytosol] -> ADP [cytosol] + Ferrichrome [cytosol] + H+ [cytosol] + phosphate [cytosol] | several | - | (unknown gene and SAG0023_RS17265 and unknown genes and SAG0023_RS22745) | -
iron (III) dicitrate transport via ABC system | ATP [cytosol] + 2 Citrate [extracellular space] + Fe3+ [extracellular space] + H2O [cytosol] -> ADP [cytosol] + 2 Citrate [cytosol] + Fe3+ [cytosol] + H+ [cytosol] + phosphate [cytosol] | several | - | SAG0023_RS17275 | -
Folate Transport by ABCa11 | ATP [cytosol] + Folate [cytosol] + H2O [cytosol] -> ADP [cytosol] + Folate [extracellular space] + H+ [cytosol] + phosphate [cytosol] | several | - | 1154782.3.172_26.peg | -
formate transport via diffusion | Formate [extracellular space] <-> Formate [cytosol] | several | - | - | -
D-fructose transport via PEP:Pyr PTS | D-Fructose [extracellular space] + Phosphoenolpyruvate [cytosol] -> D-Fructose 1-phosphate [cytosol] + Pyruvate [cytosol] | several | - | SAG0023_RS16095 and unknown gene and SAG0023_RS13890 and SAG0023_RS13890 and SAG0023_RS13890 | -
transport of D-Glucuronate fluvstatin-glucuronide | fluvstatin-glucuronide [extracellular space] -> fluvstatin-glucuronide [cytosol] | several | - | 1154782.3.431_58.peg | -
transport of D-Glucuronate des-isopropyl-dihydro-fluvastatin-tetranor-glucuronide | des-isopropyl-dihydro-fluvastatin-tetranor-glucuronide [extracellular space] -> des-isopropyl-dihydro-fluvastatin-tetranor-glucuronide [cytosol] | several | - | 1154782.3.431_58.peg | -
beta-glucuronidase reaction product export des-isopropyl-dihydro-fluvastatin-tetranor | des-isopropyl-dihydro-fluvastatin-tetranor [cytosol] -> des-isopropyl-dihydro-fluvastatin-tetranor [extracellular space] | several | - | - | -
beta-glucuronidase reaction product export fluvastatin | fluvastatin [cytosol] -> fluvastatin [extracellular space] | several | - | - | -
Galactitol transport via PEP:Pyr PTS | galactitol [extracellular space] + Phosphoenolpyruvate [cytosol] -> Galactitol 1-phosphate [cytosol] + Pyruvate [cytosol] | several | - | SAG0023_RS21325 and SAG0023_RS16095 and unknown genes | -
D-galactose transport via ABC system | ATP [cytosol] + D-Galactose [extracellular space] + H2O [cytosol] -> ADP [cytosol] + D-Galactose [cytosol] + H+ [cytosol] + phosphate [cytosol] | several | 3.6.3.17 | - | -
D-glucosamine transport via PEP:Pyr PTS | D-Glucosamine [extracellular space] + Phosphoenolpyruvate [cytosol] -> D-Glucosamine 6-phosphate [cytosol] + Pyruvate [cytosol] | several | - | SAG0023_RS16095 and unknown gene | -
gbbtn[c] ABC transport | ATP [cytosol] + gamma-butyrobetaine [extracellular space] + H2O [cytosol] -> ADP [cytosol] + gamma-butyrobetaine [cytosol] + H+ [cytosol] + phosphate [cytosol] | several | - | SAG0023_RS21365 and SAG0023_RS21365 and SAG0023_RS21360 | -
transport of D-Glucuronate glucuronide-conjugate of 3-methoxy-acetaminophen | glucuronide-conjugate of 3-methoxy-acetaminophen [extracellular space] -> glucuronide-conjugate of 3-methoxy-acetaminophen [cytosol] | several | - | 1154782.3.431_58.peg | -
glucuronate transport in via proton symport | D-glucuronate [extracellular space] + H+ [extracellular space] <-> D-glucuronate [cytosol] + H+ [cytosol] | several | - | - | -
D-glucose transport via ABC system | ATP [cytosol] + D-glucose [extracellular space] + H2O [cytosol] -> ADP [cytosol] + D-glucose [cytosol] + H+ [cytosol] + phosphate [cytosol] | several | 3.6.3.17 | SAG0023_RS16390 | -
D-glucose transport via PEP:Pyr PTS | D-glucose [extracellular space] + Phosphoenolpyruvate [cytosol] -> D-Glucose 6-phosphate [cytosol] + Pyruvate [cytosol] | several | - | unknown genes and SAG0023_RS16095) or (SAG0023_RS16220 and SAG0023_RS16220) | -
L-glutamine transport via ABC system | ATP [cytosol] + L-glutamine [extracellular space] + H2O [cytosol] -> ADP [cytosol] + L-glutamine [cytosol] + H+ [cytosol] + phosphate [cytosol] | several | 3.6.3.21 | 1154782.3.2133_24.peg | -
transport of D-Glucuronate Galantamine Glucuronide | Galantamine Glucuronide [extracellular space] -> Galantamine Glucuronide [cytosol] | several | - | 1154782.3.431_58.peg | -
beta-glucuronidase reaction product export Galantamine | Galantamine [cytosol] -> Galantamine [extracellular space] | several | - | - | -
L-glutamate transport via proton symport, reversible | L-glutamate [extracellular space] + H+ [extracellular space] <-> L-glutamate [cytosol] + H+ [cytosol] | several | - | - | -
Glycyl-L-asparagine transport via ABC system | ATP [cytosol] + Glycyl-L-asparagine [extracellular space] + H2O [cytosol] -> ADP [cytosol] + Glycyl-L-asparagine [cytosol] + H+ [cytosol] + phosphate [cytosol] | several | - | SAG0023_RS23115 or (SAG0023_RS15060 or SAG0023_RS23125) or (SAG0023_RS15065 or SAG0023_RS23120) or SAG0023_RS23135 | -
Glycyl-L-aspartate transport via ABC system | ATP [cytosol] + Glycyl-L-aspartate [extracellular space] + H2O [cytosol] -> ADP [cytosol] + Glycyl-L-aspartate [cytosol] + H+ [cytosol] + phosphate [cytosol] | several | - | SAG0023_RS23115 or (SAG0023_RS23125 or SAG0023_RS15060) or (SAG0023_RS15065 or SAG0023_RS23120) or SAG0023_RS23135 | -
Glycine betaine transport via ABC system | ATP [cytosol] + glycine betaine [extracellular space] + H2O [cytosol] -> ADP [cytosol] + glycine betaine [cytosol] + H+ [cytosol] + phosphate [cytosol] | several | - | (SAG0023_RS21365 and SAG0023_RS21360 and SAG0023_RS21365) or SAG0023_RS12555 or SAG0023_RS0111880 or SAG0023_RS21360 | -
glycerol-3-phosphate transport in via proton symport irreversible | Glycerol 3-phosphate [extracellular space] + H+ [extracellular space] -> Glycerol 3-phosphate [cytosol] + H+ [cytosol] | several | - | SAG0023_RS22945 or WP_000914221.1 | -
Gly-Cys ABC transporter | ATP [cytosol] + Gly-Cys [extracellular space] + H2O [cytosol] -> ADP [cytosol] + Gly-Cys [cytosol] + H+ [cytosol] + phosphate [cytosol] | several | - | SAG0023_RS23115 or (SAG0023_RS15060 or SAG0023_RS23125) or (SAG0023_RS23120 or SAG0023_RS15065) or SAG0023_RS23135 | -
Glycerol Transport via Channel | Glycerol [cytosol] <-> Glycerol [extracellular space] | several | - | SAG0023_RS19775 or SAG0023_RS22110 | -
Glycyl-L-glutamine transport via ABC system | ATP [cytosol] + Glycyl-L-glutamine [extracellular space] + H2O [cytosol] -> ADP [cytosol] + Glycyl-L-glutamine [cytosol] + H+ [cytosol] + phosphate [cytosol] | several | - | SAG0023_RS23115 or (SAG0023_RS15060 or SAG0023_RS23125) or (SAG0023_RS15065 or SAG0023_RS23120) or SAG0023_RS23135 | -
Glycyl-L-glutamate transport via ABC system | ATP [cytosol] + Glycyl-L-glutamate [extracellular space] + H2O [cytosol] -> ADP [cytosol] + Glycyl-L-glutamate [cytosol] + H+ [cytosol] + phosphate [cytosol] | several | - | SAG0023_RS23115 or (SAG0023_RS15060 or SAG0023_RS23125) or (SAG0023_RS15065 or SAG0023_RS23120) or SAG0023_RS23135 | -
Transport of Glycylleucine by the Apical Pept1 Amino Acid Transporters | Glycylleucine [extracellular space] + H+ [extracellular space] -> Glycylleucine [cytosol] + H+ [cytosol] | several | - | SAG0023_RS23115 or (SAG0023_RS23125 or SAG0023_RS15060) or (SAG0023_RS23120 or SAG0023_RS15065) or SAG0023_RS23135 | -
Glycyl-L-methionine transport via ABC system | ATP [cytosol] + Glycyl-L-methionine [extracellular space] + H2O [cytosol] -> ADP [cytosol] + Glycyl-L-methionine [cytosol] + H+ [cytosol] + phosphate [cytosol] | several | - | SAG0023_RS23115 or (SAG0023_RS23125 or SAG0023_RS15060) or (SAG0023_RS15065 or SAG0023_RS23120) or SAG0023_RS23135 | -
Glycyl-L-phenylalanine transport via ABC system | ATP [cytosol] + Glycylphenylalanine [extracellular space] + H2O [cytosol] -> ADP [cytosol] + Glycylphenylalanine [cytosol] + H+ [cytosol] + phosphate [cytosol] | several | - | SAG0023_RS23115 or (SAG0023_RS23125 or SAG0023_RS15060) or (SAG0023_RS15065 or SAG0023_RS23120) or SAG0023_RS23135 | -
Glycyl-L-proline transport via ABC system | ATP [cytosol] + Glycylproline [extracellular space] + H2O [cytosol] -> ADP [cytosol] + Glycylproline [cytosol] + H+ [cytosol] + phosphate [cytosol] | several | - | SAG0023_RS23115 or (SAG0023_RS23125 or SAG0023_RS15060) or (SAG0023_RS23120 or SAG0023_RS15065) or SAG0023_RS23135 | -
Glycyl-L-tyrosine transport via ABC system | ATP [cytosol] + Glycyl-L-tyrosine [extracellular space] + H2O [cytosol] -> ADP [cytosol] + Glycyl-L-tyrosine [cytosol] + H+ [cytosol] + phosphate [cytosol] | several | - | SAG0023_RS23115 or (SAG0023_RS23125 or SAG0023_RS15060) or (SAG0023_RS15065 or SAG0023_RS23120) or SAG0023_RS23135 | -
transport of D-Glucuronate Gemfibrozil 1-O-Beta-Glucuronide | Gemfibrozil 1-O-Beta-Glucuronide [extracellular space] -> Gemfibrozil 1-O-Beta-Glucuronide [cytosol] | several | - | 1154782.3.431_58.peg | -
transport of D-Glucuronate M3 Glucuronide | M3 Glucuronide [extracellular space] -> M3 Glucuronide [cytosol] | several | - | 1154782.3.431_58.peg | -
beta-glucuronidase reaction product export Gemfibrozil M3 (Benzoic Acid Metabolite) | Gemfibrozil M3 (Benzoic Acid Metabolite) [cytosol] -> Gemfibrozil M3 (Benzoic Acid Metabolite) [extracellular space] | several | - | - | -
transport of D-Glucuronate M2 Glucuronide | M2 Glucuronide [extracellular space] -> M2 Glucuronide [cytosol] | several | - | 1154782.3.431_58.peg | -
beta-glucuronidase reaction product export Gemfibrozil M2 (Benzyl Alcohol Metabolite) | Gemfibrozil M2 (Benzyl Alcohol Metabolite) [cytosol] -> Gemfibrozil M2 (Benzyl Alcohol Metabolite) [extracellular space] | several | - | - | -
transport of D-Glucuronate M1 Glucuronide | M1 Glucuronide [extracellular space] -> M1 Glucuronide [cytosol] | several | - | 1154782.3.431_58.peg | -
beta-glucuronidase reaction product export Gemfibrozil M1 (4-Ring Hydroxylated Metabolite) | Gemfibrozil M1 (4-Ring Hydroxylated Metabolite) [cytosol] -> Gemfibrozil M1 (4-Ring Hydroxylated Metabolite) [extracellular space] | several | - | - | -
beta-glucuronidase reaction product export Gemfibrozil | Gemfibrozil [cytosol] -> Gemfibrozil [extracellular space] | several | - | - | -
transport of D-Glucuronate glucuronide-thiomethyl-acetaminophen conjugate | glucuronide-thiomethyl-acetaminophen conjugate [extracellular space] -> glucuronide-thiomethyl-acetaminophen conjugate [cytosol] | several | - | 1154782.3.431_58.peg | -
H2O Transport via Diffusion | H2O [extracellular space] <-> H2O [cytosol] | several | - | - | -
Heme transport via ABC system | ATP [cytosol] + H2O [cytosol] + Protoheme [extracellular space] -> ADP [cytosol] + H+ [cytosol] + Protoheme [cytosol] + phosphate [cytosol] | several | 3.6.3.41 | - | -
Transport of L-Histidine by Y+ Transporter | L-histidine [cytosol] <-> L-histidine [extracellular space] | several | - | 1154782.3.526_16.peg | -
Hydroxymethylpyrimidine transport via ABC | 4-Amino-5-hydroxymethyl-2-methylpyrimidine [extracellular space] + ATP [cytosol] + H2O [cytosol] -> 4-Amino-5-hydroxymethyl-2-methylpyrimidine [cytosol] + ADP [cytosol] + H+ [cytosol] + phosphate [cytosol] | several | - | 1154782.3.343_28.peg or 1154782.3.344_29.peg or 1154782.3.345_26.peg | -
transport of D-Glucuronate Hesperetin 3 7-Diglucuronide | Hesperetin 3,7-Diglucuronide [extracellular space] -> Hesperetin 3,7-Diglucuronide [cytosol] | several | - | 1154782.3.431_58.peg | -
transport of D-Glucuronate Hesperetin 3-O-Glucuronide 7-Sulfate | Hesperetin 3-O-Glucuronide 7-Sulfate [extracellular space] -> Hesperetin 3-O-Glucuronide 7-Sulfate [cytosol] | several | - | 1154782.3.431_58.peg | -
beta-glucuronidase reaction product export Hesperetin 3-O-Sulfate | Hesperetin 3-O-Sulfate [cytosol] -> Hesperetin 3-O-Sulfate [extracellular space] | several | - | - | -
transport of D-Glucuronate Hesperetin 7-O-Glucuronide 3-Sulfate | Hesperetin 7-O-Glucuronide 3-Sulfate [extracellular space] -> Hesperetin 7-O-Glucuronide 3-Sulfate [cytosol] | several | - | 1154782.3.431_58.peg | -
beta-glucuronidase reaction product export Hesperetin 7-O-Sulfate | Hesperetin 7-O-Sulfate [cytosol] -> Hesperetin 7-O-Sulfate [extracellular space] | several | - | - | -
beta-glucuronidase reaction product export Hesperetin | Hesperetin [cytosol] -> Hesperetin [extracellular space] | several | - | - | -
transport of D-Glucuronate ibuprofen acyl glucuronide | ibuprofen acyl glucuronide [extracellular space] -> ibuprofen acyl glucuronide [cytosol] | several | - | 1154782.3.431_58.peg | -
beta-glucuronidase reaction product export ibuprofen-S | ibuprofen-S [cytosol] -> ibuprofen-S [extracellular space] | several | - | - | -
L-isoleucine transport via ABC system | ATP [cytosol] + H2O [cytosol] + L-isoleucine [extracellular space] -> ADP [cytosol] + H+ [cytosol] + L-isoleucine [cytosol] + phosphate [cytosol] | several | - | 1154782.3.687_22.peg or 1154782.3.688_23.peg or 1154782.3.689_26.peg or 1154782.3.690_25.peg or 1154782.3.691_24.peg | -
Transport of L-Isoleucine  via Diffusion | L-isoleucine [extracellular space] <-> L-isoleucine [cytosol] | several | - | 1154782.3.629_29.peg | -
L isoleucine transport in via proton symport | H+ [extracellular space] + L-isoleucine [extracellular space] -> H+ [cytosol] + L-isoleucine [cytosol] | several | - | SAG0023_RS16075 or SAG0023_RS19710 | -
Transport of L-Isoleucine  via Sodium Symport | L-isoleucine [extracellular space] + Sodium [extracellular space] -> L-isoleucine [cytosol] + Sodium [cytosol] | several | - | 1154782.3.1459_27.peg or 1154782.3.710_27.peg | -
transport of D-Glucuronate Indomethacin Glucuronide | Indomethacin Glucuronide [extracellular space] -> Indomethacin Glucuronide [cytosol] | several | - | 1154782.3.431_58.peg | -
beta-glucuronidase reaction product export Indomethacin | Indomethacin [cytosol] -> Indomethacin [extracellular space] | several | - | - | -
transport of D-Glucuronate Indanyl Glucuronide M1 | Indanyl Glucuronide M1 [extracellular space] -> Indanyl Glucuronide M1 [cytosol] | several | - | 1154782.3.431_58.peg | -
beta-glucuronidase reaction product export Indinavir | Indinavir [cytosol] -> Indinavir [extracellular space] | several | - | - | -
transport of D-Glucuronate Isosorbide 5-Mononitrate 2-Beta-D-Glucuronide | Isosorbide 5-Mononitrate 2-Beta-D-Glucuronide [extracellular space] -> Isosorbide 5-Mononitrate 2-Beta-D-Glucuronide [cytosol] | several | - | 1154782.3.431_58.peg | -
beta-glucuronidase reaction product export Isosorbide 5-Mononitrate | Isosorbide 5-Mononitrate [cytosol] -> Isosorbide 5-Mononitrate [extracellular space] | several | - | - | -
transport of D-Glucuronate Ketoprofen Glucuronide | Ketoprofen Glucuronide [extracellular space] -> Ketoprofen Glucuronide [cytosol] | several | - | 1154782.3.431_58.peg | -
beta-glucuronidase reaction product export Ketoprofen (2-(3-Benzoylphenyl)Propionic Acid) | Ketoprofen (2-(3-Benzoylphenyl)Propionic Acid) [cytosol] -> Ketoprofen (2-(3-Benzoylphenyl)Propionic Acid) [extracellular space] | several | - | - | -
Lactose transport via PEP:Pyr PTS | Lactose [extracellular space] + Phosphoenolpyruvate [cytosol] -> Lactose 6-phosphate [cytosol] + Pyruvate [cytosol] | several | 2.8.3.1 | SAG0023_RS12690 or SAG0023_RS12695 or SAG0023_RS12690 | -
L-leucine transport via ABC system | ATP [cytosol] + H2O [cytosol] + L-leucine [extracellular space] -> ADP [cytosol] + H+ [cytosol] + L-leucine [cytosol] + phosphate [cytosol] | several | - | 1154782.3.687_22.peg or 1154782.3.688_23.peg or 1154782.3.689_26.peg or 1154782.3.690_25.peg or 1154782.3.691_24.peg | -
L-leucine reversible transport via proton symport | H+ [extracellular space] + L-leucine [extracellular space] <-> H+ [cytosol] + L-leucine [cytosol] | several | - | SAG0023_RS16075 or SAG0023_RS19710 | -
Transport of L-Leucine via Sodium Symport | L-leucine [extracellular space] + Sodium [extracellular space] -> L-leucine [cytosol] + Sodium [cytosol] | several | - | 1154782.3.1459_27.peg or 1154782.3.710_27.peg | -
beta-glucuronidase reaction product export Losartan-E3174/ losartan-M6 | Losartan-E3174/ losartan-M6 [cytosol] -> Losartan-E3174/ losartan-M6 [extracellular space] | several | - | - | -
transport of D-Glucuronate Losartan-N1-glucuronide | Losartan-N1-glucuronide [extracellular space] -> Losartan-N1-glucuronide [cytosol] | several | - | 1154782.3.431_58.peg | -
transport of D-Glucuronate Losartan-M4 (glucuronide derivative) | Losartan-M4 (glucuronide derivative) [extracellular space] -> Losartan-M4 (glucuronide derivative) [cytosol] | several | - | 1154782.3.431_58.peg | -
transport of D-Glucuronate Losartan-N2-glucuronide / Losartan-M7 | Losartan-N2-glucuronide / Losartan-M7 [extracellular space] -> Losartan-N2-glucuronide / Losartan-M7 [cytosol] | several | - | 1154782.3.431_58.peg | -
beta-glucuronidase reaction product export Losartan | Losartan [cytosol] -> Losartan [extracellular space] | several | - | - | -
L-lysine reversible transport via proton symport | H+ [extracellular space] + L-lysine [extracellular space] <-> H+ [cytosol] + L-lysine [cytosol] | several | - | 1154782.3.2170_25.peg | -
L-Lactate Reversible Transport via Proton Symport | H+ [extracellular space] + L-lactate [extracellular space] <-> H+ [cytosol] + L-lactate [cytosol] | several | - | - | -
maltohexaose transport via ABC system | ATP [cytosol] + H2O [cytosol] + Maltohexaose [extracellular space] -> ADP [cytosol] + H+ [cytosol] + Maltohexaose [cytosol] + phosphate [cytosol] | several | - | SAG0023_RS22970 or SAG0023_RS22975 or SAG0023_RS22965 | -
Maltotriose transport via ABC system | ATP [cytosol] + H2O [cytosol] + maltotriose [extracellular space] -> ADP [cytosol] + H+ [cytosol] + maltotriose [cytosol] + phosphate [cytosol] | several | 3.6.3 | unknown gene and SAG0023_RS22970 and SAG0023_RS22965 and SAG0023_RS22975 | -
maltose transport via ABC system | ATP [cytosol] + H2O [cytosol] + Maltose [extracellular space] -> ADP [cytosol] + H+ [cytosol] + Maltose [cytosol] + phosphate [cytosol] | several | 3.6.3.19 | SAG0023_RS16390 or (SAG0023_RS22970 and SAG0023_RS22965 and SAG0023_RS22975) | -
maltose transport via PEP:Pyr PTS | Maltose [extracellular space] + Phosphoenolpyruvate [cytosol] -> Maltose 6-phosphate [cytosol] + Pyruvate [cytosol] | several | - | unknown gene and SAG0023_RS16095 and SAG0023_RS16220 and SAG0023_RS16220 | -
D-mannose transport via PEP:Pyr PTS | D-Mannose [extracellular space] + Phosphoenolpyruvate [cytosol] -> D-Mannose 6-phosphate [cytosol] + Pyruvate [cytosol] | several | - | (SAG0023_RS16265 or SAG0023_RS12900) or (unknown gene and SAG0023_RS12890 and SAG0023_RS16095 and SAG0023_RS12895 and SAG0023_RS12890) | -
transport of D-Glucuronate Midazolam-glucuronide | Midazolam-Glucuronide [extracellular space] -> Midazolam-Glucuronide [cytosol] | several | - | 1154782.3.431_58.peg | -
transport of D-Glucuronate Midazolam Glucuronide | Midazolam Glucuronide [extracellular space] -> Midazolam Glucuronide [cytosol] | several | - | 1154782.3.431_58.peg | -
beta-glucuronidase reaction product export Midazolam | Midazolam [cytosol] -> Midazolam [extracellular space] | several | - | - | -
L-methionyl-L-alanine transport via ABC system | ATP [cytosol] + H2O [cytosol] + L-methionyl-L-alanine [extracellular space] -> ADP [cytosol] + H+ [cytosol] + L-methionyl-L-alanine [cytosol] + phosphate [cytosol] | several | - | SAG0023_RS23115 or (SAG0023_RS23125 or SAG0023_RS15060) or (SAG0023_RS15065 or SAG0023_RS23120) or SAG0023_RS23135 | -
D-methionine transport via ABC system | ATP [cytosol] + H2O [cytosol] + D-Methionine [extracellular space] -> ADP [cytosol] + H+ [cytosol] + D-Methionine [cytosol] + phosphate [cytosol] | several | - | unknown gene and (SAG0023_RS20520 or SAG0023_RS19735 or SAG0023_RS17465) and (SAG0023_RS17460 or SAG0023_RS19720) | -
L-methionine S-oxide transport via ABC system | ATP [cytosol] + H2O [cytosol] + L-Methionine Sulfoxide [extracellular space] -> ADP [cytosol] + H+ [cytosol] + L-Methionine Sulfoxide [cytosol] + phosphate [cytosol] | several | - | (SAG0023_RS17465 or SAG0023_RS20520 or SAG0023_RS19735) and unknown gene and (SAG0023_RS19720 or SAG0023_RS17460) | -
L-methionine R-oxide transport via ABC system | ATP [cytosol] + H2O [cytosol] + L-methionine-R-sulfoxide [extracellular space] -> ADP [cytosol] + H+ [cytosol] + L-methionine-R-sulfoxide [cytosol] + phosphate [cytosol] | several | - | (SAG0023_RS17460 or SAG0023_RS19720) and (SAG0023_RS19735 or SAG0023_RS20520 or SAG0023_RS17465) and unknown gene | -
L-methionine transport via ABC system | ATP [cytosol] + H2O [cytosol] + L-methionine [extracellular space] -> ADP [cytosol] + H+ [cytosol] + L-methionine [cytosol] + phosphate [cytosol] | several | - | 1154782.3.1006_25.peg or 1154782.3.1159_23.peg or 1154782.3.1455_28.peg or 1154782.3.1456_27.peg or 1154782.3.1457_26.peg or 1154782.3.1461_24.peg or 1154782.3.1462_23.peg or 1154782.3.1464_25.peg or 1154782.3.1625_25.peg or 1154782.3.18_23.peg or 1154782.3.1950_23.peg | -
transport of D-Glucuronate Misonidazole Glucuronide | Misonidazole Glucuronide [extracellular space] -> Misonidazole Glucuronide [cytosol] | several | - | 1154782.3.431_58.peg | -
beta-glucuronidase reaction product export Misonidazole | Misonidazole [cytosol] -> Misonidazole [extracellular space] | several | - | - | -
Menaquinone secretion (menaquinone 7) | Menaquinone 7 [extracellular space] -> Menaquinone 7 [cytosol] | several | - | - | -
mannitol transport via PEP:Pyr PTS | D-Mannitol [extracellular space] + Phosphoenolpyruvate [cytosol] -> D-Mannitol 1-phosphate [cytosol] + Pyruvate [cytosol] | several | - | SAG0023_RS16095 and unknown genes | -
manganese transport via ABC system | ATP [cytosol] + H2O [cytosol] + Mn2+ [extracellular space] -> ADP [cytosol] + H+ [cytosol] + Mn2+ [cytosol] + phosphate [cytosol] | several | 3.6.3.35 | SAG0023_RS14990 and SAG0023_RS15000 and unknown gene and SAG0023_RS14995 | -
manganese transport in via proton symport | H+ [extracellular space] + Mn2+ [extracellular space] -> H+ [cytosol] + Mn2+ [cytosol] | several | - | SAG0023_RS19360 or SAG0023_RS15415 | -
transport of D-Glucuronate Morphine 3-Glucuronide | Morphine 3-Glucuronide [extracellular space] -> Morphine 3-Glucuronide [cytosol] | several | - | 1154782.3.431_58.peg | -
transport of D-Glucuronate Morphine 6-Glucuronide | Morphine 6-Glucuronide [extracellular space] -> Morphine 6-Glucuronide [cytosol] | several | - | 1154782.3.431_58.peg | -
beta-glucuronidase reaction product export Morphine | Morphine [cytosol] -> Morphine [extracellular space] | several | - | - | -
transport of D-Glucuronate Metronidazole Beta-D-Glucuronide | Metronidazole Beta-D-Glucuronide [extracellular space] -> Metronidazole Beta-D-Glucuronide [cytosol] | several | - | 1154782.3.431_58.peg | -
beta-glucuronidase reaction product export Metronidazole | Metronidazole [cytosol] -> Metronidazole [extracellular space] | several | - | - | -
Nicotinic acid transport in via ABC transporter | ATP [cytosol] + H2O [cytosol] + Nicotinate [extracellular space] -> ADP [cytosol] + H+ [cytosol] + Nicotinate [cytosol] + phosphate [cytosol] | several | - | 1154782.3.668.peg | -
Sodium Proton Antiporter (H:Na Is 1:1) | H+ [extracellular space] + Sodium [cytosol] <-> H+ [cytosol] + Sodium [extracellular space] | several | - | (SAG0023_RS19265 or SAG0023_RS20495) or ((SAG0023_RS19265 or SAG0023_RS20495) and unknown gene) | -
Transport of Ammonium ion | Ammonium [extracellular space] <-> Ammonium [cytosol] | several | 3.2.1.18 | - | -
transport of D-Glucuronate Nisoldipine (M5) Glucuronide | Nisoldipine (M5) Glucuronide [extracellular space] -> Nisoldipine (M5) Glucuronide [cytosol] | several | - | 1154782.3.431_58.peg | -
beta-glucuronidase reaction product export Nisoldipine (M5) | Nisoldipine (M5) [cytosol] -> Nisoldipine (M5) [extracellular space] | several | - | - | -
transport of D-Glucuronate Norverapamil Glucuronide | Norverapamil Glucuronide [extracellular space] -> Norverapamil Glucuronide [cytosol] | several | - | 1154782.3.431_58.peg | -
beta-glucuronidase reaction product export Norverapamil | Norverapamil [cytosol] -> Norverapamil [extracellular space] | several | - | - | -